Reactions with no subsystem in an organism or community that the file does not name (part 228 of 494)
Subsystem of ME_matrix_GlcAer_WT (opencobra/cobratoolbox), a genome-scale metabolic model of an organism or community that the file does not name. It holds 61636 reactions.

- 513 EF-G.GTP + 56 EF-Tu.GTP.ala1-tRNA + 9 EF-Tu.GTP.ala2-tRNA + 24 EF-Tu.GTP.arg1-tRNA + 20 EF-Tu.GTP.asn1-tRNA + 37 EF-Tu.GTP.asp1-tRNA + 2 EF-Tu.GTP.cysT-tRNA + 11 EF-Tu.GTP.gln1-tRNA + 3 EF-Tu.GTP.gln2-tRNA + 39 EF-Tu.GTP.glu1-tRNA + 38 EF-Tu.GTP.gly1-tRNA + EF-Tu.GTP.glyT-tRNA + EF-Tu.GTP.glyU-tRNA + 13 EF-Tu.GTP.hisR-tRNA + 25 EF-Tu.GTP.ile1-tRNA + 31 EF-Tu.GTP.leu1-tRNA + 4 EF-Tu.GTP.leu2-tRNA + 3 EF-Tu.GTP.leuU-tRNA + EF-Tu.GTP.leuW-tRNA + 31 EF-Tu.GTP.lys1-tRNA + 19 EF-Tu.GTP.met1-tRNA + 20 EF-Tu.GTP.phe1-tRNA + 13 EF-Tu.GTP.pro1-tRNA + 2 EF-Tu.GTP.pro2-tRNA + EF-Tu.GTP.proL-tRNA + 3 EF-Tu.GTP.proM-tRNA + 9 EF-Tu.GTP.ser1-tRNA + 2 EF-Tu.GTP.ser2-tRNA + 3 EF-Tu.GTP.ser3-tRNA + EF-Tu.GTP.serT-tRNA + 5 EF-Tu.GTP.serV-tRNA + 14 EF-Tu.GTP.thr1-tRNA + 9 EF-Tu.GTP.thr2-tRNA + 2 EF-Tu.GTP.thr3-tRNA + 3 EF-Tu.GTP.trpT-tRNA + 15 EF-Tu.GTP.tyr1-tRNA + 24 EF-Tu.GTP.val1-tRNA + 3 EF-Tu.GTP.val2-tRNA + 16 EF-Tu.GTP.val3-tRNA + 2565 mg2 + rib_ini_b3612_1 -> rib_70_elo1_b3612_1_cplx. tl_elo_b3612_1_rib1, no gene assigned.
- 512 H2O + rib_70_elo1_b3612_1_cplx -> 512 EF-G.GDP + 512 EF-Tu.GDP + 56 ala1_tRNA + 9 ala2_tRNA + 24 arg1_tRNA + 20 asn1_tRNA + 37 asp1_tRNA + 2 cysT_tRNA + fmet_tRNA + 11 gln1_tRNA + 3 gln2_tRNA + 38 glu1_tRNA + 38 gly1_tRNA + glyT_tRNA + glyU_tRNA + 1024 H+ + 13 hisR_tRNA + 25 ile1_tRNA + 31 leu1_tRNA + 4 leu2_tRNA + 3 leuU_tRNA + leuW_tRNA + 31 lys1_tRNA + 19 met1_tRNA + 2565 mg2 + 20 phe1_tRNA + 1024 Phosphate + 13 pro1_tRNA + 2 pro2_tRNA + proL_tRNA + 3 proM_tRNA + rib_70_elo2_b3612_1_cplx + 9 ser1_tRNA + 2 ser2_tRNA + 3 ser3_tRNA + serT_tRNA + 5 serV_tRNA + 14 thr1_tRNA + 9 thr2_tRNA + 2 thr3_tRNA + 3 trpT_tRNA + 15 tyr1_tRNA + 24 val1_tRNA + 3 val2_tRNA + 16 val3_tRNA. tl_elo_b3612_1_rib2, no gene assigned.
- 15390 EF-G.GTP + 1680 EF-Tu.GTP.ala1-tRNA + 270 EF-Tu.GTP.ala2-tRNA + 720 EF-Tu.GTP.arg1-tRNA + 600 EF-Tu.GTP.asn1-tRNA + 1110 EF-Tu.GTP.asp1-tRNA + 60 EF-Tu.GTP.cysT-tRNA + 330 EF-Tu.GTP.gln1-tRNA + 90 EF-Tu.GTP.gln2-tRNA + 1170 EF-Tu.GTP.glu1-tRNA + 1140 EF-Tu.GTP.gly1-tRNA + 30 EF-Tu.GTP.glyT-tRNA + 30 EF-Tu.GTP.glyU-tRNA + 390 EF-Tu.GTP.hisR-tRNA + 750 EF-Tu.GTP.ile1-tRNA + 930 EF-Tu.GTP.leu1-tRNA + 120 EF-Tu.GTP.leu2-tRNA + 90 EF-Tu.GTP.leuU-tRNA + 30 EF-Tu.GTP.leuW-tRNA + 930 EF-Tu.GTP.lys1-tRNA + 570 EF-Tu.GTP.met1-tRNA + 600 EF-Tu.GTP.phe1-tRNA + 390 EF-Tu.GTP.pro1-tRNA + 60 EF-Tu.GTP.pro2-tRNA + 30 EF-Tu.GTP.proL-tRNA + 90 EF-Tu.GTP.proM-tRNA + 270 EF-Tu.GTP.ser1-tRNA + 60 EF-Tu.GTP.ser2-tRNA + 90 EF-Tu.GTP.ser3-tRNA + 30 EF-Tu.GTP.serT-tRNA + 150 EF-Tu.GTP.serV-tRNA + 420 EF-Tu.GTP.thr1-tRNA + 270 EF-Tu.GTP.thr2-tRNA + 60 EF-Tu.GTP.thr3-tRNA + 90 EF-Tu.GTP.trpT-tRNA + 450 EF-Tu.GTP.tyr1-tRNA + 720 EF-Tu.GTP.val1-tRNA + 90 EF-Tu.GTP.val2-tRNA + 480 EF-Tu.GTP.val3-tRNA + 76950 mg2 + rib_ini_b3612_30 -> rib_70_elo1_b3612_30_cplx. tl_elo_b3612_30_rib1, no gene assigned.
- 15360 H2O + rib_70_elo1_b3612_30_cplx -> 15360 EF-G.GDP + 15360 EF-Tu.GDP + 1680 ala1_tRNA + 270 ala2_tRNA + 720 arg1_tRNA + 600 asn1_tRNA + 1110 asp1_tRNA + 60 cysT_tRNA + 30 fmet_tRNA + 330 gln1_tRNA + 90 gln2_tRNA + 1140 glu1_tRNA + 1140 gly1_tRNA + 30 glyT_tRNA + 30 glyU_tRNA + 30720 H+ + 390 hisR_tRNA + 750 ile1_tRNA + 930 leu1_tRNA + 120 leu2_tRNA + 90 leuU_tRNA + 30 leuW_tRNA + 930 lys1_tRNA + 570 met1_tRNA + 76950 mg2 + 600 phe1_tRNA + 30720 Phosphate + 390 pro1_tRNA + 60 pro2_tRNA + 30 proL_tRNA + 90 proM_tRNA + rib_70_elo2_b3612_30_cplx + 270 ser1_tRNA + 60 ser2_tRNA + 90 ser3_tRNA + 30 serT_tRNA + 150 serV_tRNA + 420 thr1_tRNA + 270 thr2_tRNA + 60 thr3_tRNA + 90 trpT_tRNA + 450 tyr1_tRNA + 720 val1_tRNA + 90 val2_tRNA + 480 val3_tRNA. tl_elo_b3612_30_rib2, no gene assigned.
- 5016 EF-G.GTP + 420 EF-Tu.GTP.ala1-tRNA + 228 EF-Tu.GTP.ala2-tRNA + 408 EF-Tu.GTP.arg1-tRNA + 12 EF-Tu.GTP.argU-tRNA + 24 EF-Tu.GTP.argW-tRNA + 36 EF-Tu.GTP.argX-tRNA + 120 EF-Tu.GTP.asn1-tRNA + 108 EF-Tu.GTP.asp1-tRNA + 12 EF-Tu.GTP.cysT-tRNA + 384 EF-Tu.GTP.gln1-tRNA + 216 EF-Tu.GTP.gln2-tRNA + 444 EF-Tu.GTP.glu1-tRNA + 348 EF-Tu.GTP.gly1-tRNA + 24 EF-Tu.GTP.glyT-tRNA + 24 EF-Tu.GTP.glyU-tRNA + 48 EF-Tu.GTP.hisR-tRNA + 216 EF-Tu.GTP.ile1-tRNA + 252 EF-Tu.GTP.leu1-tRNA + 72 EF-Tu.GTP.leu2-tRNA + 120 EF-Tu.GTP.leuU-tRNA + 12 EF-Tu.GTP.leuW-tRNA + 36 EF-Tu.GTP.leuZ-tRNA + 276 EF-Tu.GTP.lys1-tRNA + 60 EF-Tu.GTP.met1-tRNA + 72 EF-Tu.GTP.phe1-tRNA + 84 EF-Tu.GTP.pro1-tRNA + 12 EF-Tu.GTP.pro2-tRNA + 12 EF-Tu.GTP.proL-tRNA + 12 EF-Tu.GTP.proM-tRNA + 48 EF-Tu.GTP.ser1-tRNA + 48 EF-Tu.GTP.ser2-tRNA + 36 EF-Tu.GTP.ser3-tRNA + 12 EF-Tu.GTP.serT-tRNA + 180 EF-Tu.GTP.serV-tRNA + 84 EF-Tu.GTP.thr1-tRNA + 24 EF-Tu.GTP.thr2-tRNA + 84 EF-Tu.GTP.thr3-tRNA + 12 EF-Tu.GTP.thrU-tRNA + 48 EF-Tu.GTP.trpT-tRNA + 120 EF-Tu.GTP.tyr1-tRNA + 108 EF-Tu.GTP.val1-tRNA + 24 EF-Tu.GTP.val2-tRNA + 96 EF-Tu.GTP.val3-tRNA + 25080 mg2 + rib_ini_b3613_12 -> rib_70_elo1_b3613_12_cplx. tl_elo_b3613_12_rib1, no gene assigned.
- 5004 H2O + rib_70_elo1_b3613_12_cplx -> 5004 EF-G.GDP + 5004 EF-Tu.GDP + 420 ala1_tRNA + 228 ala2_tRNA + 408 arg1_tRNA + 24 argW_tRNA + 36 argX_tRNA + 120 asn1_tRNA + 108 asp1_tRNA + 12 cysT_tRNA + 12 fmet_tRNA + 384 gln1_tRNA + 216 gln2_tRNA + 444 glu1_tRNA + 348 gly1_tRNA + 24 glyT_tRNA + 24 glyU_tRNA + 10008 H+ + 48 hisR_tRNA + 216 ile1_tRNA + 252 leu1_tRNA + 72 leu2_tRNA + 120 leuU_tRNA + 12 leuW_tRNA + 36 leuZ_tRNA + 276 lys1_tRNA + 60 met1_tRNA + 25080 mg2 + 72 phe1_tRNA + 10008 Phosphate + 84 pro1_tRNA + 12 pro2_tRNA + 12 proL_tRNA + 12 proM_tRNA + rib_70_elo2_b3613_12_cplx + 48 ser1_tRNA + 48 ser2_tRNA + 36 ser3_tRNA + 12 serT_tRNA + 180 serV_tRNA + 84 thr1_tRNA + 24 thr2_tRNA + 84 thr3_tRNA + 12 thrU_tRNA + 48 trpT_tRNA + 120 tyr1_tRNA + 108 val1_tRNA + 24 val2_tRNA + 96 val3_tRNA. tl_elo_b3613_12_rib2, no gene assigned.
- 418 EF-G.GTP + 35 EF-Tu.GTP.ala1-tRNA + 19 EF-Tu.GTP.ala2-tRNA + 34 EF-Tu.GTP.arg1-tRNA + EF-Tu.GTP.argU-tRNA + 2 EF-Tu.GTP.argW-tRNA + 3 EF-Tu.GTP.argX-tRNA + 10 EF-Tu.GTP.asn1-tRNA + 9 EF-Tu.GTP.asp1-tRNA + EF-Tu.GTP.cysT-tRNA + 32 EF-Tu.GTP.gln1-tRNA + 18 EF-Tu.GTP.gln2-tRNA + 37 EF-Tu.GTP.glu1-tRNA + 29 EF-Tu.GTP.gly1-tRNA + 2 EF-Tu.GTP.glyT-tRNA + 2 EF-Tu.GTP.glyU-tRNA + 4 EF-Tu.GTP.hisR-tRNA + 18 EF-Tu.GTP.ile1-tRNA + 21 EF-Tu.GTP.leu1-tRNA + 6 EF-Tu.GTP.leu2-tRNA + 10 EF-Tu.GTP.leuU-tRNA + EF-Tu.GTP.leuW-tRNA + 3 EF-Tu.GTP.leuZ-tRNA + 23 EF-Tu.GTP.lys1-tRNA + 5 EF-Tu.GTP.met1-tRNA + 6 EF-Tu.GTP.phe1-tRNA + 7 EF-Tu.GTP.pro1-tRNA + EF-Tu.GTP.pro2-tRNA + EF-Tu.GTP.proL-tRNA + EF-Tu.GTP.proM-tRNA + 4 EF-Tu.GTP.ser1-tRNA + 4 EF-Tu.GTP.ser2-tRNA + 3 EF-Tu.GTP.ser3-tRNA + EF-Tu.GTP.serT-tRNA + 15 EF-Tu.GTP.serV-tRNA + 7 EF-Tu.GTP.thr1-tRNA + 2 EF-Tu.GTP.thr2-tRNA + 7 EF-Tu.GTP.thr3-tRNA + EF-Tu.GTP.thrU-tRNA + 4 EF-Tu.GTP.trpT-tRNA + 10 EF-Tu.GTP.tyr1-tRNA + 9 EF-Tu.GTP.val1-tRNA + 2 EF-Tu.GTP.val2-tRNA + 8 EF-Tu.GTP.val3-tRNA + 2090 mg2 + rib_ini_b3613_1 -> rib_70_elo1_b3613_1_cplx. tl_elo_b3613_1_rib1, no gene assigned.
- 417 H2O + rib_70_elo1_b3613_1_cplx -> 417 EF-G.GDP + 417 EF-Tu.GDP + 35 ala1_tRNA + 19 ala2_tRNA + 34 arg1_tRNA + 2 argW_tRNA + 3 argX_tRNA + 10 asn1_tRNA + 9 asp1_tRNA + cysT_tRNA + fmet_tRNA + 32 gln1_tRNA + 18 gln2_tRNA + 37 glu1_tRNA + 29 gly1_tRNA + 2 glyT_tRNA + 2 glyU_tRNA + 834 H+ + 4 hisR_tRNA + 18 ile1_tRNA + 21 leu1_tRNA + 6 leu2_tRNA + 10 leuU_tRNA + leuW_tRNA + 3 leuZ_tRNA + 23 lys1_tRNA + 5 met1_tRNA + 2090 mg2 + 6 phe1_tRNA + 834 Phosphate + 7 pro1_tRNA + pro2_tRNA + proL_tRNA + proM_tRNA + rib_70_elo2_b3613_1_cplx + 4 ser1_tRNA + 4 ser2_tRNA + 3 ser3_tRNA + serT_tRNA + 15 serV_tRNA + 7 thr1_tRNA + 2 thr2_tRNA + 7 thr3_tRNA + thrU_tRNA + 4 trpT_tRNA + 10 tyr1_tRNA + 9 val1_tRNA + 2 val2_tRNA + 8 val3_tRNA. tl_elo_b3613_1_rib2, no gene assigned.
- 10032 EF-G.GTP + 840 EF-Tu.GTP.ala1-tRNA + 456 EF-Tu.GTP.ala2-tRNA + 816 EF-Tu.GTP.arg1-tRNA + 24 EF-Tu.GTP.argU-tRNA + 48 EF-Tu.GTP.argW-tRNA + 72 EF-Tu.GTP.argX-tRNA + 240 EF-Tu.GTP.asn1-tRNA + 216 EF-Tu.GTP.asp1-tRNA + 24 EF-Tu.GTP.cysT-tRNA + 768 EF-Tu.GTP.gln1-tRNA + 432 EF-Tu.GTP.gln2-tRNA + 888 EF-Tu.GTP.glu1-tRNA + 696 EF-Tu.GTP.gly1-tRNA + 48 EF-Tu.GTP.glyT-tRNA + 48 EF-Tu.GTP.glyU-tRNA + 96 EF-Tu.GTP.hisR-tRNA + 432 EF-Tu.GTP.ile1-tRNA + 504 EF-Tu.GTP.leu1-tRNA + 144 EF-Tu.GTP.leu2-tRNA + 240 EF-Tu.GTP.leuU-tRNA + 24 EF-Tu.GTP.leuW-tRNA + 72 EF-Tu.GTP.leuZ-tRNA + 552 EF-Tu.GTP.lys1-tRNA + 120 EF-Tu.GTP.met1-tRNA + 144 EF-Tu.GTP.phe1-tRNA + 168 EF-Tu.GTP.pro1-tRNA + 24 EF-Tu.GTP.pro2-tRNA + 24 EF-Tu.GTP.proL-tRNA + 24 EF-Tu.GTP.proM-tRNA + 96 EF-Tu.GTP.ser1-tRNA + 96 EF-Tu.GTP.ser2-tRNA + 72 EF-Tu.GTP.ser3-tRNA + 24 EF-Tu.GTP.serT-tRNA + 360 EF-Tu.GTP.serV-tRNA + 168 EF-Tu.GTP.thr1-tRNA + 48 EF-Tu.GTP.thr2-tRNA + 168 EF-Tu.GTP.thr3-tRNA + 24 EF-Tu.GTP.thrU-tRNA + 96 EF-Tu.GTP.trpT-tRNA + 240 EF-Tu.GTP.tyr1-tRNA + 216 EF-Tu.GTP.val1-tRNA + 48 EF-Tu.GTP.val2-tRNA + 192 EF-Tu.GTP.val3-tRNA + 50160 mg2 + rib_ini_b3613_24 -> rib_70_elo1_b3613_24_cplx. tl_elo_b3613_24_rib1, no gene assigned.
- 10008 H2O + rib_70_elo1_b3613_24_cplx -> 10008 EF-G.GDP + 10008 EF-Tu.GDP + 840 ala1_tRNA + 456 ala2_tRNA + 816 arg1_tRNA + 48 argW_tRNA + 72 argX_tRNA + 240 asn1_tRNA + 216 asp1_tRNA + 24 cysT_tRNA + 24 fmet_tRNA + 768 gln1_tRNA + 432 gln2_tRNA + 888 glu1_tRNA + 696 gly1_tRNA + 48 glyT_tRNA + 48 glyU_tRNA + 20016 H+ + 96 hisR_tRNA + 432 ile1_tRNA + 504 leu1_tRNA + 144 leu2_tRNA + 240 leuU_tRNA + 24 leuW_tRNA + 72 leuZ_tRNA + 552 lys1_tRNA + 120 met1_tRNA + 50160 mg2 + 144 phe1_tRNA + 20016 Phosphate + 168 pro1_tRNA + 24 pro2_tRNA + 24 proL_tRNA + 24 proM_tRNA + rib_70_elo2_b3613_24_cplx + 96 ser1_tRNA + 96 ser2_tRNA + 72 ser3_tRNA + 24 serT_tRNA + 360 serV_tRNA + 168 thr1_tRNA + 48 thr2_tRNA + 168 thr3_tRNA + 24 thrU_tRNA + 96 trpT_tRNA + 240 tyr1_tRNA + 216 val1_tRNA + 48 val2_tRNA + 192 val3_tRNA. tl_elo_b3613_24_rib2, no gene assigned.
- 5724 EF-G.GTP + 450 EF-Tu.GTP.ala1-tRNA + 126 EF-Tu.GTP.ala2-tRNA + 288 EF-Tu.GTP.arg1-tRNA + 18 EF-Tu.GTP.argU-tRNA + 18 EF-Tu.GTP.argX-tRNA + 396 EF-Tu.GTP.asn1-tRNA + 216 EF-Tu.GTP.asp1-tRNA + 18 EF-Tu.GTP.cysT-tRNA + 198 EF-Tu.GTP.gln1-tRNA + 90 EF-Tu.GTP.gln2-tRNA + 252 EF-Tu.GTP.glu1-tRNA + 180 EF-Tu.GTP.gly1-tRNA + 72 EF-Tu.GTP.glyU-tRNA + 162 EF-Tu.GTP.hisR-tRNA + 306 EF-Tu.GTP.ile1-tRNA + 18 EF-Tu.GTP.ile2-tRNA + 198 EF-Tu.GTP.leu1-tRNA + 90 EF-Tu.GTP.leu2-tRNA + 144 EF-Tu.GTP.leuU-tRNA + 18 EF-Tu.GTP.leuW-tRNA + 36 EF-Tu.GTP.leuZ-tRNA + 306 EF-Tu.GTP.lys1-tRNA + 180 EF-Tu.GTP.met1-tRNA + 234 EF-Tu.GTP.phe1-tRNA + 252 EF-Tu.GTP.pro1-tRNA + 90 EF-Tu.GTP.pro2-tRNA + 72 EF-Tu.GTP.proL-tRNA + 36 EF-Tu.GTP.proM-tRNA + 72 EF-Tu.GTP.ser1-tRNA + 36 EF-Tu.GTP.ser2-tRNA + 36 EF-Tu.GTP.ser3-tRNA + 18 EF-Tu.GTP.serT-tRNA + 252 EF-Tu.GTP.serV-tRNA + 90 EF-Tu.GTP.thr1-tRNA + 36 EF-Tu.GTP.thr2-tRNA + 72 EF-Tu.GTP.thr3-tRNA + 18 EF-Tu.GTP.thrU-tRNA + 36 EF-Tu.GTP.trpT-tRNA + 126 EF-Tu.GTP.tyr1-tRNA + 324 EF-Tu.GTP.val1-tRNA + 54 EF-Tu.GTP.val2-tRNA + 90 EF-Tu.GTP.val3-tRNA + 28620 mg2 + rib_ini_b3614_18 -> rib_70_elo1_b3614_18_cplx. tl_elo_b3614_18_rib1, no gene assigned.
- 5706 H2O + rib_70_elo1_b3614_18_cplx -> 5706 EF-G.GDP + 5706 EF-Tu.GDP + 450 ala1_tRNA + 126 ala2_tRNA + 288 arg1_tRNA + 18 argU_tRNA + 18 argX_tRNA + 378 asn1_tRNA + 216 asp1_tRNA + 18 cysT_tRNA + 18 fmet_tRNA + 198 gln1_tRNA + 90 gln2_tRNA + 252 glu1_tRNA + 180 gly1_tRNA + 72 glyU_tRNA + 11412 H+ + 162 hisR_tRNA + 306 ile1_tRNA + 18 ile2_tRNA + 198 leu1_tRNA + 90 leu2_tRNA + 144 leuU_tRNA + 18 leuW_tRNA + 36 leuZ_tRNA + 306 lys1_tRNA + 180 met1_tRNA + 28620 mg2 + 234 phe1_tRNA + 11412 Phosphate + 252 pro1_tRNA + 90 pro2_tRNA + 72 proL_tRNA + 36 proM_tRNA + rib_70_elo2_b3614_18_cplx + 72 ser1_tRNA + 36 ser2_tRNA + 36 ser3_tRNA + 18 serT_tRNA + 252 serV_tRNA + 90 thr1_tRNA + 36 thr2_tRNA + 72 thr3_tRNA + 18 thrU_tRNA + 36 trpT_tRNA + 126 tyr1_tRNA + 324 val1_tRNA + 54 val2_tRNA + 90 val3_tRNA. tl_elo_b3614_18_rib2, no gene assigned.
- 318 EF-G.GTP + 25 EF-Tu.GTP.ala1-tRNA + 7 EF-Tu.GTP.ala2-tRNA + 16 EF-Tu.GTP.arg1-tRNA + EF-Tu.GTP.argU-tRNA + EF-Tu.GTP.argX-tRNA + 22 EF-Tu.GTP.asn1-tRNA + 12 EF-Tu.GTP.asp1-tRNA + EF-Tu.GTP.cysT-tRNA + 11 EF-Tu.GTP.gln1-tRNA + 5 EF-Tu.GTP.gln2-tRNA + 14 EF-Tu.GTP.glu1-tRNA + 10 EF-Tu.GTP.gly1-tRNA + 4 EF-Tu.GTP.glyU-tRNA + 9 EF-Tu.GTP.hisR-tRNA + 17 EF-Tu.GTP.ile1-tRNA + EF-Tu.GTP.ile2-tRNA + 11 EF-Tu.GTP.leu1-tRNA + 5 EF-Tu.GTP.leu2-tRNA + 8 EF-Tu.GTP.leuU-tRNA + EF-Tu.GTP.leuW-tRNA + 2 EF-Tu.GTP.leuZ-tRNA + 17 EF-Tu.GTP.lys1-tRNA + 10 EF-Tu.GTP.met1-tRNA + 13 EF-Tu.GTP.phe1-tRNA + 14 EF-Tu.GTP.pro1-tRNA + 5 EF-Tu.GTP.pro2-tRNA + 4 EF-Tu.GTP.proL-tRNA + 2 EF-Tu.GTP.proM-tRNA + 4 EF-Tu.GTP.ser1-tRNA + 2 EF-Tu.GTP.ser2-tRNA + 2 EF-Tu.GTP.ser3-tRNA + EF-Tu.GTP.serT-tRNA + 14 EF-Tu.GTP.serV-tRNA + 5 EF-Tu.GTP.thr1-tRNA + 2 EF-Tu.GTP.thr2-tRNA + 4 EF-Tu.GTP.thr3-tRNA + EF-Tu.GTP.thrU-tRNA + 2 EF-Tu.GTP.trpT-tRNA + 7 EF-Tu.GTP.tyr1-tRNA + 18 EF-Tu.GTP.val1-tRNA + 3 EF-Tu.GTP.val2-tRNA + 5 EF-Tu.GTP.val3-tRNA + 1590 mg2 + rib_ini_b3614_1 -> rib_70_elo1_b3614_1_cplx. tl_elo_b3614_1_rib1, no gene assigned.
- 317 H2O + rib_70_elo1_b3614_1_cplx -> 317 EF-G.GDP + 317 EF-Tu.GDP + 25 ala1_tRNA + 7 ala2_tRNA + 16 arg1_tRNA + argU_tRNA + argX_tRNA + 21 asn1_tRNA + 12 asp1_tRNA + cysT_tRNA + fmet_tRNA + 11 gln1_tRNA + 5 gln2_tRNA + 14 glu1_tRNA + 10 gly1_tRNA + 4 glyU_tRNA + 634 H+ + 9 hisR_tRNA + 17 ile1_tRNA + ile2_tRNA + 11 leu1_tRNA + 5 leu2_tRNA + 8 leuU_tRNA + leuW_tRNA + 2 leuZ_tRNA + 17 lys1_tRNA + 10 met1_tRNA + 1590 mg2 + 13 phe1_tRNA + 634 Phosphate + 14 pro1_tRNA + 5 pro2_tRNA + 4 proL_tRNA + 2 proM_tRNA + rib_70_elo2_b3614_1_cplx + 4 ser1_tRNA + 2 ser2_tRNA + 2 ser3_tRNA + serT_tRNA + 14 serV_tRNA + 5 thr1_tRNA + 2 thr2_tRNA + 4 thr3_tRNA + thrU_tRNA + 2 trpT_tRNA + 7 tyr1_tRNA + 18 val1_tRNA + 3 val2_tRNA + 5 val3_tRNA. tl_elo_b3614_1_rib2, no gene assigned.
- 2862 EF-G.GTP + 225 EF-Tu.GTP.ala1-tRNA + 63 EF-Tu.GTP.ala2-tRNA + 144 EF-Tu.GTP.arg1-tRNA + 9 EF-Tu.GTP.argU-tRNA + 9 EF-Tu.GTP.argX-tRNA + 198 EF-Tu.GTP.asn1-tRNA + 108 EF-Tu.GTP.asp1-tRNA + 9 EF-Tu.GTP.cysT-tRNA + 99 EF-Tu.GTP.gln1-tRNA + 45 EF-Tu.GTP.gln2-tRNA + 126 EF-Tu.GTP.glu1-tRNA + 90 EF-Tu.GTP.gly1-tRNA + 36 EF-Tu.GTP.glyU-tRNA + 81 EF-Tu.GTP.hisR-tRNA + 153 EF-Tu.GTP.ile1-tRNA + 9 EF-Tu.GTP.ile2-tRNA + 99 EF-Tu.GTP.leu1-tRNA + 45 EF-Tu.GTP.leu2-tRNA + 72 EF-Tu.GTP.leuU-tRNA + 9 EF-Tu.GTP.leuW-tRNA + 18 EF-Tu.GTP.leuZ-tRNA + 153 EF-Tu.GTP.lys1-tRNA + 90 EF-Tu.GTP.met1-tRNA + 117 EF-Tu.GTP.phe1-tRNA + 126 EF-Tu.GTP.pro1-tRNA + 45 EF-Tu.GTP.pro2-tRNA + 36 EF-Tu.GTP.proL-tRNA + 18 EF-Tu.GTP.proM-tRNA + 36 EF-Tu.GTP.ser1-tRNA + 18 EF-Tu.GTP.ser2-tRNA + 18 EF-Tu.GTP.ser3-tRNA + 9 EF-Tu.GTP.serT-tRNA + 126 EF-Tu.GTP.serV-tRNA + 45 EF-Tu.GTP.thr1-tRNA + 18 EF-Tu.GTP.thr2-tRNA + 36 EF-Tu.GTP.thr3-tRNA + 9 EF-Tu.GTP.thrU-tRNA + 18 EF-Tu.GTP.trpT-tRNA + 63 EF-Tu.GTP.tyr1-tRNA + 162 EF-Tu.GTP.val1-tRNA + 27 EF-Tu.GTP.val2-tRNA + 45 EF-Tu.GTP.val3-tRNA + 14310 mg2 + rib_ini_b3614_9 -> rib_70_elo1_b3614_9_cplx. tl_elo_b3614_9_rib1, no gene assigned.
- 2853 H2O + rib_70_elo1_b3614_9_cplx -> 2853 EF-G.GDP + 2853 EF-Tu.GDP + 225 ala1_tRNA + 63 ala2_tRNA + 144 arg1_tRNA + 9 argU_tRNA + 9 argX_tRNA + 189 asn1_tRNA + 108 asp1_tRNA + 9 cysT_tRNA + 9 fmet_tRNA + 99 gln1_tRNA + 45 gln2_tRNA + 126 glu1_tRNA + 90 gly1_tRNA + 36 glyU_tRNA + 5706 H+ + 81 hisR_tRNA + 153 ile1_tRNA + 9 ile2_tRNA + 99 leu1_tRNA + 45 leu2_tRNA + 72 leuU_tRNA + 9 leuW_tRNA + 18 leuZ_tRNA + 153 lys1_tRNA + 90 met1_tRNA + 14310 mg2 + 117 phe1_tRNA + 5706 Phosphate + 126 pro1_tRNA + 45 pro2_tRNA + 36 proL_tRNA + 18 proM_tRNA + rib_70_elo2_b3614_9_cplx + 36 ser1_tRNA + 18 ser2_tRNA + 18 ser3_tRNA + 9 serT_tRNA + 126 serV_tRNA + 45 thr1_tRNA + 18 thr2_tRNA + 36 thr3_tRNA + 9 thrU_tRNA + 18 trpT_tRNA + 63 tyr1_tRNA + 162 val1_tRNA + 27 val2_tRNA + 45 val3_tRNA. tl_elo_b3614_9_rib2, no gene assigned.
- 3400 EF-G.GTP + 200 EF-Tu.GTP.ala1-tRNA + 60 EF-Tu.GTP.ala2-tRNA + 160 EF-Tu.GTP.arg1-tRNA + 140 EF-Tu.GTP.asn1-tRNA + 220 EF-Tu.GTP.asp1-tRNA + 60 EF-Tu.GTP.cysT-tRNA + 40 EF-Tu.GTP.gln1-tRNA + 10 EF-Tu.GTP.gln2-tRNA + 180 EF-Tu.GTP.glu1-tRNA + 350 EF-Tu.GTP.gly1-tRNA + 30 EF-Tu.GTP.glyU-tRNA + 100 EF-Tu.GTP.hisR-tRNA + 280 EF-Tu.GTP.ile1-tRNA + 10 EF-Tu.GTP.ile2-tRNA + 120 EF-Tu.GTP.leu1-tRNA + 20 EF-Tu.GTP.leu2-tRNA + 60 EF-Tu.GTP.leuU-tRNA + 30 EF-Tu.GTP.leuZ-tRNA + 180 EF-Tu.GTP.lys1-tRNA + 140 EF-Tu.GTP.met1-tRNA + 150 EF-Tu.GTP.phe1-tRNA + 100 EF-Tu.GTP.pro1-tRNA + 10 EF-Tu.GTP.pro2-tRNA + 20 EF-Tu.GTP.proL-tRNA + 10 EF-Tu.GTP.proM-tRNA + 40 EF-Tu.GTP.ser1-tRNA + 60 EF-Tu.GTP.ser2-tRNA + 40 EF-Tu.GTP.ser3-tRNA + 10 EF-Tu.GTP.serV-tRNA + 120 EF-Tu.GTP.thr1-tRNA + 20 EF-Tu.GTP.thr2-tRNA + 10 EF-Tu.GTP.thr3-tRNA + 10 EF-Tu.GTP.thrU-tRNA + 60 EF-Tu.GTP.trpT-tRNA + 60 EF-Tu.GTP.tyr1-tRNA + 150 EF-Tu.GTP.val1-tRNA + 40 EF-Tu.GTP.val2-tRNA + 100 EF-Tu.GTP.val3-tRNA + 17000 mg2 + rib_ini_b3616_10 -> rib_70_elo1_b3616_10_cplx. tl_elo_b3616_10_rib1, no gene assigned.
- 3390 H2O + rib_70_elo1_b3616_10_cplx -> 3390 EF-G.GDP + 3390 EF-Tu.GDP + 200 ala1_tRNA + 60 ala2_tRNA + 160 arg1_tRNA + 140 asn1_tRNA + 210 asp1_tRNA + 60 cysT_tRNA + 10 fmet_tRNA + 40 gln1_tRNA + 10 gln2_tRNA + 180 glu1_tRNA + 350 gly1_tRNA + 30 glyU_tRNA + 6780 H+ + 100 hisR_tRNA + 280 ile1_tRNA + 10 ile2_tRNA + 120 leu1_tRNA + 20 leu2_tRNA + 60 leuU_tRNA + 30 leuZ_tRNA + 180 lys1_tRNA + 140 met1_tRNA + 17000 mg2 + 150 phe1_tRNA + 6780 Phosphate + 100 pro1_tRNA + 10 pro2_tRNA + 20 proL_tRNA + 10 proM_tRNA + rib_70_elo2_b3616_10_cplx + 40 ser1_tRNA + 60 ser2_tRNA + 40 ser3_tRNA + 10 serV_tRNA + 120 thr1_tRNA + 20 thr2_tRNA + 10 thr3_tRNA + 10 thrU_tRNA + 60 trpT_tRNA + 60 tyr1_tRNA + 150 val1_tRNA + 40 val2_tRNA + 100 val3_tRNA. tl_elo_b3616_10_rib2, no gene assigned.
- 340 EF-G.GTP + 20 EF-Tu.GTP.ala1-tRNA + 6 EF-Tu.GTP.ala2-tRNA + 16 EF-Tu.GTP.arg1-tRNA + 14 EF-Tu.GTP.asn1-tRNA + 22 EF-Tu.GTP.asp1-tRNA + 6 EF-Tu.GTP.cysT-tRNA + 4 EF-Tu.GTP.gln1-tRNA + EF-Tu.GTP.gln2-tRNA + 18 EF-Tu.GTP.glu1-tRNA + 35 EF-Tu.GTP.gly1-tRNA + 3 EF-Tu.GTP.glyU-tRNA + 10 EF-Tu.GTP.hisR-tRNA + 28 EF-Tu.GTP.ile1-tRNA + EF-Tu.GTP.ile2-tRNA + 12 EF-Tu.GTP.leu1-tRNA + 2 EF-Tu.GTP.leu2-tRNA + 6 EF-Tu.GTP.leuU-tRNA + 3 EF-Tu.GTP.leuZ-tRNA + 18 EF-Tu.GTP.lys1-tRNA + 14 EF-Tu.GTP.met1-tRNA + 15 EF-Tu.GTP.phe1-tRNA + 10 EF-Tu.GTP.pro1-tRNA + EF-Tu.GTP.pro2-tRNA + 2 EF-Tu.GTP.proL-tRNA + EF-Tu.GTP.proM-tRNA + 4 EF-Tu.GTP.ser1-tRNA + 6 EF-Tu.GTP.ser2-tRNA + 4 EF-Tu.GTP.ser3-tRNA + EF-Tu.GTP.serV-tRNA + 12 EF-Tu.GTP.thr1-tRNA + 2 EF-Tu.GTP.thr2-tRNA + EF-Tu.GTP.thr3-tRNA + EF-Tu.GTP.thrU-tRNA + 6 EF-Tu.GTP.trpT-tRNA + 6 EF-Tu.GTP.tyr1-tRNA + 15 EF-Tu.GTP.val1-tRNA + 4 EF-Tu.GTP.val2-tRNA + 10 EF-Tu.GTP.val3-tRNA + 1700 mg2 + rib_ini_b3616_1 -> rib_70_elo1_b3616_1_cplx. tl_elo_b3616_1_rib1, no gene assigned.
- 339 H2O + rib_70_elo1_b3616_1_cplx -> 339 EF-G.GDP + 339 EF-Tu.GDP + 20 ala1_tRNA + 6 ala2_tRNA + 16 arg1_tRNA + 14 asn1_tRNA + 21 asp1_tRNA + 6 cysT_tRNA + fmet_tRNA + 4 gln1_tRNA + gln2_tRNA + 18 glu1_tRNA + 35 gly1_tRNA + 3 glyU_tRNA + 678 H+ + 10 hisR_tRNA + 28 ile1_tRNA + ile2_tRNA + 12 leu1_tRNA + 2 leu2_tRNA + 6 leuU_tRNA + 3 leuZ_tRNA + 18 lys1_tRNA + 14 met1_tRNA + 1700 mg2 + 15 phe1_tRNA + 678 Phosphate + 10 pro1_tRNA + pro2_tRNA + 2 proL_tRNA + proM_tRNA + rib_70_elo2_b3616_1_cplx + 4 ser1_tRNA + 6 ser2_tRNA + 4 ser3_tRNA + serV_tRNA + 12 thr1_tRNA + 2 thr2_tRNA + thr3_tRNA + thrU_tRNA + 6 trpT_tRNA + 6 tyr1_tRNA + 15 val1_tRNA + 4 val2_tRNA + 10 val3_tRNA. tl_elo_b3616_1_rib2, no gene assigned.
- 6800 EF-G.GTP + 400 EF-Tu.GTP.ala1-tRNA + 120 EF-Tu.GTP.ala2-tRNA + 320 EF-Tu.GTP.arg1-tRNA + 280 EF-Tu.GTP.asn1-tRNA + 440 EF-Tu.GTP.asp1-tRNA + 120 EF-Tu.GTP.cysT-tRNA + 80 EF-Tu.GTP.gln1-tRNA + 20 EF-Tu.GTP.gln2-tRNA + 360 EF-Tu.GTP.glu1-tRNA + 700 EF-Tu.GTP.gly1-tRNA + 60 EF-Tu.GTP.glyU-tRNA + 200 EF-Tu.GTP.hisR-tRNA + 560 EF-Tu.GTP.ile1-tRNA + 20 EF-Tu.GTP.ile2-tRNA + 240 EF-Tu.GTP.leu1-tRNA + 40 EF-Tu.GTP.leu2-tRNA + 120 EF-Tu.GTP.leuU-tRNA + 60 EF-Tu.GTP.leuZ-tRNA + 360 EF-Tu.GTP.lys1-tRNA + 280 EF-Tu.GTP.met1-tRNA + 300 EF-Tu.GTP.phe1-tRNA + 200 EF-Tu.GTP.pro1-tRNA + 20 EF-Tu.GTP.pro2-tRNA + 40 EF-Tu.GTP.proL-tRNA + 20 EF-Tu.GTP.proM-tRNA + 80 EF-Tu.GTP.ser1-tRNA + 120 EF-Tu.GTP.ser2-tRNA + 80 EF-Tu.GTP.ser3-tRNA + 20 EF-Tu.GTP.serV-tRNA + 240 EF-Tu.GTP.thr1-tRNA + 40 EF-Tu.GTP.thr2-tRNA + 20 EF-Tu.GTP.thr3-tRNA + 20 EF-Tu.GTP.thrU-tRNA + 120 EF-Tu.GTP.trpT-tRNA + 120 EF-Tu.GTP.tyr1-tRNA + 300 EF-Tu.GTP.val1-tRNA + 80 EF-Tu.GTP.val2-tRNA + 200 EF-Tu.GTP.val3-tRNA + 34000 mg2 + rib_ini_b3616_20 -> rib_70_elo1_b3616_20_cplx. tl_elo_b3616_20_rib1, no gene assigned.
- 6780 H2O + rib_70_elo1_b3616_20_cplx -> 6780 EF-G.GDP + 6780 EF-Tu.GDP + 400 ala1_tRNA + 120 ala2_tRNA + 320 arg1_tRNA + 280 asn1_tRNA + 420 asp1_tRNA + 120 cysT_tRNA + 20 fmet_tRNA + 80 gln1_tRNA + 20 gln2_tRNA + 360 glu1_tRNA + 700 gly1_tRNA + 60 glyU_tRNA + 13560 H+ + 200 hisR_tRNA + 560 ile1_tRNA + 20 ile2_tRNA + 240 leu1_tRNA + 40 leu2_tRNA + 120 leuU_tRNA + 60 leuZ_tRNA + 360 lys1_tRNA + 280 met1_tRNA + 34000 mg2 + 300 phe1_tRNA + 13560 Phosphate + 200 pro1_tRNA + 20 pro2_tRNA + 40 proL_tRNA + 20 proM_tRNA + rib_70_elo2_b3616_20_cplx + 80 ser1_tRNA + 120 ser2_tRNA + 80 ser3_tRNA + 20 serV_tRNA + 240 thr1_tRNA + 40 thr2_tRNA + 20 thr3_tRNA + 20 thrU_tRNA + 120 trpT_tRNA + 120 tyr1_tRNA + 300 val1_tRNA + 80 val2_tRNA + 200 val3_tRNA. tl_elo_b3616_20_rib2, no gene assigned.
- 4367 EF-G.GTP + 462 EF-Tu.GTP.ala1-tRNA + 154 EF-Tu.GTP.ala2-tRNA + 253 EF-Tu.GTP.arg1-tRNA + 22 EF-Tu.GTP.argX-tRNA + 143 EF-Tu.GTP.asn1-tRNA + 264 EF-Tu.GTP.asp1-tRNA + 66 EF-Tu.GTP.cysT-tRNA + 110 EF-Tu.GTP.gln1-tRNA + 66 EF-Tu.GTP.gln2-tRNA + 286 EF-Tu.GTP.glu1-tRNA + 319 EF-Tu.GTP.gly1-tRNA + 44 EF-Tu.GTP.glyT-tRNA + 44 EF-Tu.GTP.glyU-tRNA + 110 EF-Tu.GTP.hisR-tRNA + 264 EF-Tu.GTP.ile1-tRNA + 275 EF-Tu.GTP.leu1-tRNA + 11 EF-Tu.GTP.leu2-tRNA + 66 EF-Tu.GTP.leuU-tRNA + 11 EF-Tu.GTP.leuZ-tRNA + 176 EF-Tu.GTP.lys1-tRNA + 121 EF-Tu.GTP.met1-tRNA + 187 EF-Tu.GTP.phe1-tRNA + 55 EF-Tu.GTP.pro1-tRNA + 22 EF-Tu.GTP.pro2-tRNA + 66 EF-Tu.GTP.ser1-tRNA + 77 EF-Tu.GTP.ser2-tRNA + 33 EF-Tu.GTP.ser3-tRNA + 11 EF-Tu.GTP.serT-tRNA + 33 EF-Tu.GTP.serV-tRNA + 99 EF-Tu.GTP.thr1-tRNA + 22 EF-Tu.GTP.thr2-tRNA + 55 EF-Tu.GTP.thr3-tRNA + 22 EF-Tu.GTP.trpT-tRNA + 121 EF-Tu.GTP.tyr1-tRNA + 154 EF-Tu.GTP.val1-tRNA + 77 EF-Tu.GTP.val2-tRNA + 66 EF-Tu.GTP.val3-tRNA + 21835 mg2 + rib_ini_b3617_11 -> rib_70_elo1_b3617_11_cplx. tl_elo_b3617_11_rib1, no gene assigned.
- 4356 H2O + rib_70_elo1_b3617_11_cplx -> 4356 EF-G.GDP + 4356 EF-Tu.GDP + 462 ala1_tRNA + 143 ala2_tRNA + 253 arg1_tRNA + 22 argX_tRNA + 143 asn1_tRNA + 264 asp1_tRNA + 66 cysT_tRNA + 11 fmet_tRNA + 110 gln1_tRNA + 66 gln2_tRNA + 286 glu1_tRNA + 319 gly1_tRNA + 44 glyT_tRNA + 44 glyU_tRNA + 8712 H+ + 110 hisR_tRNA + 264 ile1_tRNA + 275 leu1_tRNA + 11 leu2_tRNA + 66 leuU_tRNA + 11 leuZ_tRNA + 176 lys1_tRNA + 121 met1_tRNA + 21835 mg2 + 187 phe1_tRNA + 8712 Phosphate + 55 pro1_tRNA + 22 pro2_tRNA + rib_70_elo2_b3617_11_cplx + 66 ser1_tRNA + 77 ser2_tRNA + 33 ser3_tRNA + 11 serT_tRNA + 33 serV_tRNA + 99 thr1_tRNA + 22 thr2_tRNA + 55 thr3_tRNA + 22 trpT_tRNA + 121 tyr1_tRNA + 154 val1_tRNA + 77 val2_tRNA + 66 val3_tRNA. tl_elo_b3617_11_rib2, no gene assigned.
- 397 EF-G.GTP + 42 EF-Tu.GTP.ala1-tRNA + 14 EF-Tu.GTP.ala2-tRNA + 23 EF-Tu.GTP.arg1-tRNA + 2 EF-Tu.GTP.argX-tRNA + 13 EF-Tu.GTP.asn1-tRNA + 24 EF-Tu.GTP.asp1-tRNA + 6 EF-Tu.GTP.cysT-tRNA + 10 EF-Tu.GTP.gln1-tRNA + 6 EF-Tu.GTP.gln2-tRNA + 26 EF-Tu.GTP.glu1-tRNA + 29 EF-Tu.GTP.gly1-tRNA + 4 EF-Tu.GTP.glyT-tRNA + 4 EF-Tu.GTP.glyU-tRNA + 10 EF-Tu.GTP.hisR-tRNA + 24 EF-Tu.GTP.ile1-tRNA + 25 EF-Tu.GTP.leu1-tRNA + EF-Tu.GTP.leu2-tRNA + 6 EF-Tu.GTP.leuU-tRNA + EF-Tu.GTP.leuZ-tRNA + 16 EF-Tu.GTP.lys1-tRNA + 11 EF-Tu.GTP.met1-tRNA + 17 EF-Tu.GTP.phe1-tRNA + 5 EF-Tu.GTP.pro1-tRNA + 2 EF-Tu.GTP.pro2-tRNA + 6 EF-Tu.GTP.ser1-tRNA + 7 EF-Tu.GTP.ser2-tRNA + 3 EF-Tu.GTP.ser3-tRNA + EF-Tu.GTP.serT-tRNA + 3 EF-Tu.GTP.serV-tRNA + 9 EF-Tu.GTP.thr1-tRNA + 2 EF-Tu.GTP.thr2-tRNA + 5 EF-Tu.GTP.thr3-tRNA + 2 EF-Tu.GTP.trpT-tRNA + 11 EF-Tu.GTP.tyr1-tRNA + 14 EF-Tu.GTP.val1-tRNA + 7 EF-Tu.GTP.val2-tRNA + 6 EF-Tu.GTP.val3-tRNA + 1985 mg2 + rib_ini_b3617_1 -> rib_70_elo1_b3617_1_cplx. tl_elo_b3617_1_rib1, no gene assigned.
- 396 H2O + rib_70_elo1_b3617_1_cplx -> 396 EF-G.GDP + 396 EF-Tu.GDP + 42 ala1_tRNA + 13 ala2_tRNA + 23 arg1_tRNA + 2 argX_tRNA + 13 asn1_tRNA + 24 asp1_tRNA + 6 cysT_tRNA + fmet_tRNA + 10 gln1_tRNA + 6 gln2_tRNA + 26 glu1_tRNA + 29 gly1_tRNA + 4 glyT_tRNA + 4 glyU_tRNA + 792 H+ + 10 hisR_tRNA + 24 ile1_tRNA + 25 leu1_tRNA + leu2_tRNA + 6 leuU_tRNA + leuZ_tRNA + 16 lys1_tRNA + 11 met1_tRNA + 1985 mg2 + 17 phe1_tRNA + 792 Phosphate + 5 pro1_tRNA + 2 pro2_tRNA + rib_70_elo2_b3617_1_cplx + 6 ser1_tRNA + 7 ser2_tRNA + 3 ser3_tRNA + serT_tRNA + 3 serV_tRNA + 9 thr1_tRNA + 2 thr2_tRNA + 5 thr3_tRNA + 2 trpT_tRNA + 11 tyr1_tRNA + 14 val1_tRNA + 7 val2_tRNA + 6 val3_tRNA. tl_elo_b3617_1_rib2, no gene assigned.
- 9131 EF-G.GTP + 966 EF-Tu.GTP.ala1-tRNA + 322 EF-Tu.GTP.ala2-tRNA + 529 EF-Tu.GTP.arg1-tRNA + 46 EF-Tu.GTP.argX-tRNA + 299 EF-Tu.GTP.asn1-tRNA + 552 EF-Tu.GTP.asp1-tRNA + 138 EF-Tu.GTP.cysT-tRNA + 230 EF-Tu.GTP.gln1-tRNA + 138 EF-Tu.GTP.gln2-tRNA + 598 EF-Tu.GTP.glu1-tRNA + 667 EF-Tu.GTP.gly1-tRNA + 92 EF-Tu.GTP.glyT-tRNA + 92 EF-Tu.GTP.glyU-tRNA + 230 EF-Tu.GTP.hisR-tRNA + 552 EF-Tu.GTP.ile1-tRNA + 575 EF-Tu.GTP.leu1-tRNA + 23 EF-Tu.GTP.leu2-tRNA + 138 EF-Tu.GTP.leuU-tRNA + 23 EF-Tu.GTP.leuZ-tRNA + 368 EF-Tu.GTP.lys1-tRNA + 253 EF-Tu.GTP.met1-tRNA + 391 EF-Tu.GTP.phe1-tRNA + 115 EF-Tu.GTP.pro1-tRNA + 46 EF-Tu.GTP.pro2-tRNA + 138 EF-Tu.GTP.ser1-tRNA + 161 EF-Tu.GTP.ser2-tRNA + 69 EF-Tu.GTP.ser3-tRNA + 23 EF-Tu.GTP.serT-tRNA + 69 EF-Tu.GTP.serV-tRNA + 207 EF-Tu.GTP.thr1-tRNA + 46 EF-Tu.GTP.thr2-tRNA + 115 EF-Tu.GTP.thr3-tRNA + 46 EF-Tu.GTP.trpT-tRNA + 253 EF-Tu.GTP.tyr1-tRNA + 322 EF-Tu.GTP.val1-tRNA + 161 EF-Tu.GTP.val2-tRNA + 138 EF-Tu.GTP.val3-tRNA + 45655 mg2 + rib_ini_b3617_23 -> rib_70_elo1_b3617_23_cplx. tl_elo_b3617_23_rib1, no gene assigned.
- 9108 H2O + rib_70_elo1_b3617_23_cplx -> 9108 EF-G.GDP + 9108 EF-Tu.GDP + 966 ala1_tRNA + 299 ala2_tRNA + 529 arg1_tRNA + 46 argX_tRNA + 299 asn1_tRNA + 552 asp1_tRNA + 138 cysT_tRNA + 23 fmet_tRNA + 230 gln1_tRNA + 138 gln2_tRNA + 598 glu1_tRNA + 667 gly1_tRNA + 92 glyT_tRNA + 92 glyU_tRNA + 18216 H+ + 230 hisR_tRNA + 552 ile1_tRNA + 575 leu1_tRNA + 23 leu2_tRNA + 138 leuU_tRNA + 23 leuZ_tRNA + 368 lys1_tRNA + 253 met1_tRNA + 45655 mg2 + 391 phe1_tRNA + 18216 Phosphate + 115 pro1_tRNA + 46 pro2_tRNA + rib_70_elo2_b3617_23_cplx + 138 ser1_tRNA + 161 ser2_tRNA + 69 ser3_tRNA + 23 serT_tRNA + 69 serV_tRNA + 207 thr1_tRNA + 46 thr2_tRNA + 115 thr3_tRNA + 46 trpT_tRNA + 253 tyr1_tRNA + 322 val1_tRNA + 161 val2_tRNA + 138 val3_tRNA. tl_elo_b3617_23_rib2, no gene assigned.
- 5562 EF-G.GTP + 396 EF-Tu.GTP.ala1-tRNA + 54 EF-Tu.GTP.ala2-tRNA + 198 EF-Tu.GTP.arg1-tRNA + 342 EF-Tu.GTP.asn1-tRNA + 378 EF-Tu.GTP.asp1-tRNA + 36 EF-Tu.GTP.cysT-tRNA + 126 EF-Tu.GTP.gln1-tRNA + 36 EF-Tu.GTP.gln2-tRNA + 414 EF-Tu.GTP.glu1-tRNA + 468 EF-Tu.GTP.gly1-tRNA + 36 EF-Tu.GTP.glyT-tRNA + 90 EF-Tu.GTP.hisR-tRNA + 306 EF-Tu.GTP.ile1-tRNA + 360 EF-Tu.GTP.leu1-tRNA + 18 EF-Tu.GTP.leu2-tRNA + 54 EF-Tu.GTP.leuU-tRNA + 324 EF-Tu.GTP.lys1-tRNA + 108 EF-Tu.GTP.met1-tRNA + 378 EF-Tu.GTP.phe1-tRNA + 126 EF-Tu.GTP.pro1-tRNA + 18 EF-Tu.GTP.pro2-tRNA + 126 EF-Tu.GTP.ser1-tRNA + 36 EF-Tu.GTP.ser2-tRNA + 18 EF-Tu.GTP.ser3-tRNA + 36 EF-Tu.GTP.serT-tRNA + 72 EF-Tu.GTP.serV-tRNA + 162 EF-Tu.GTP.thr1-tRNA + 36 EF-Tu.GTP.thr2-tRNA + 36 EF-Tu.GTP.thr3-tRNA + 18 EF-Tu.GTP.thrU-tRNA + 54 EF-Tu.GTP.trpT-tRNA + 342 EF-Tu.GTP.tyr1-tRNA + 162 EF-Tu.GTP.val1-tRNA + 72 EF-Tu.GTP.val2-tRNA + 126 EF-Tu.GTP.val3-tRNA + 27810 mg2 + rib_ini_b3619_18 -> rib_70_elo1_b3619_18_cplx. tl_elo_b3619_18_rib1, no gene assigned.
- 5544 H2O + rib_70_elo1_b3619_18_cplx -> 5544 EF-G.GDP + 5544 EF-Tu.GDP + 378 ala1_tRNA + 54 ala2_tRNA + 198 arg1_tRNA + 342 asn1_tRNA + 378 asp1_tRNA + 36 cysT_tRNA + 18 fmet_tRNA + 126 gln1_tRNA + 36 gln2_tRNA + 414 glu1_tRNA + 468 gly1_tRNA + 36 glyT_tRNA + 11088 H+ + 90 hisR_tRNA + 306 ile1_tRNA + 360 leu1_tRNA + 18 leu2_tRNA + 54 leuU_tRNA + 324 lys1_tRNA + 108 met1_tRNA + 27810 mg2 + 378 phe1_tRNA + 11088 Phosphate + 126 pro1_tRNA + 18 pro2_tRNA + rib_70_elo2_b3619_18_cplx + 126 ser1_tRNA + 36 ser2_tRNA + 18 ser3_tRNA + 36 serT_tRNA + 72 serV_tRNA + 162 thr1_tRNA + 36 thr2_tRNA + 36 thr3_tRNA + 18 thrU_tRNA + 54 trpT_tRNA + 342 tyr1_tRNA + 162 val1_tRNA + 72 val2_tRNA + 126 val3_tRNA. tl_elo_b3619_18_rib2, no gene assigned.
- 309 EF-G.GTP + 22 EF-Tu.GTP.ala1-tRNA + 3 EF-Tu.GTP.ala2-tRNA + 11 EF-Tu.GTP.arg1-tRNA + 19 EF-Tu.GTP.asn1-tRNA + 21 EF-Tu.GTP.asp1-tRNA + 2 EF-Tu.GTP.cysT-tRNA + 7 EF-Tu.GTP.gln1-tRNA + 2 EF-Tu.GTP.gln2-tRNA + 23 EF-Tu.GTP.glu1-tRNA + 26 EF-Tu.GTP.gly1-tRNA + 2 EF-Tu.GTP.glyT-tRNA + 5 EF-Tu.GTP.hisR-tRNA + 17 EF-Tu.GTP.ile1-tRNA + 20 EF-Tu.GTP.leu1-tRNA + EF-Tu.GTP.leu2-tRNA + 3 EF-Tu.GTP.leuU-tRNA + 18 EF-Tu.GTP.lys1-tRNA + 6 EF-Tu.GTP.met1-tRNA + 21 EF-Tu.GTP.phe1-tRNA + 7 EF-Tu.GTP.pro1-tRNA + EF-Tu.GTP.pro2-tRNA + 7 EF-Tu.GTP.ser1-tRNA + 2 EF-Tu.GTP.ser2-tRNA + EF-Tu.GTP.ser3-tRNA + 2 EF-Tu.GTP.serT-tRNA + 4 EF-Tu.GTP.serV-tRNA + 9 EF-Tu.GTP.thr1-tRNA + 2 EF-Tu.GTP.thr2-tRNA + 2 EF-Tu.GTP.thr3-tRNA + EF-Tu.GTP.thrU-tRNA + 3 EF-Tu.GTP.trpT-tRNA + 19 EF-Tu.GTP.tyr1-tRNA + 9 EF-Tu.GTP.val1-tRNA + 4 EF-Tu.GTP.val2-tRNA + 7 EF-Tu.GTP.val3-tRNA + 1545 mg2 + rib_ini_b3619_1 -> rib_70_elo1_b3619_1_cplx. tl_elo_b3619_1_rib1, no gene assigned.
- 308 H2O + rib_70_elo1_b3619_1_cplx -> 308 EF-G.GDP + 308 EF-Tu.GDP + 21 ala1_tRNA + 3 ala2_tRNA + 11 arg1_tRNA + 19 asn1_tRNA + 21 asp1_tRNA + 2 cysT_tRNA + fmet_tRNA + 7 gln1_tRNA + 2 gln2_tRNA + 23 glu1_tRNA + 26 gly1_tRNA + 2 glyT_tRNA + 616 H+ + 5 hisR_tRNA + 17 ile1_tRNA + 20 leu1_tRNA + leu2_tRNA + 3 leuU_tRNA + 18 lys1_tRNA + 6 met1_tRNA + 1545 mg2 + 21 phe1_tRNA + 616 Phosphate + 7 pro1_tRNA + pro2_tRNA + rib_70_elo2_b3619_1_cplx + 7 ser1_tRNA + 2 ser2_tRNA + ser3_tRNA + 2 serT_tRNA + 4 serV_tRNA + 9 thr1_tRNA + 2 thr2_tRNA + 2 thr3_tRNA + thrU_tRNA + 3 trpT_tRNA + 19 tyr1_tRNA + 9 val1_tRNA + 4 val2_tRNA + 7 val3_tRNA. tl_elo_b3619_1_rib2, no gene assigned.
- 2781 EF-G.GTP + 198 EF-Tu.GTP.ala1-tRNA + 27 EF-Tu.GTP.ala2-tRNA + 99 EF-Tu.GTP.arg1-tRNA + 171 EF-Tu.GTP.asn1-tRNA + 189 EF-Tu.GTP.asp1-tRNA + 18 EF-Tu.GTP.cysT-tRNA + 63 EF-Tu.GTP.gln1-tRNA + 18 EF-Tu.GTP.gln2-tRNA + 207 EF-Tu.GTP.glu1-tRNA + 234 EF-Tu.GTP.gly1-tRNA + 18 EF-Tu.GTP.glyT-tRNA + 45 EF-Tu.GTP.hisR-tRNA + 153 EF-Tu.GTP.ile1-tRNA + 180 EF-Tu.GTP.leu1-tRNA + 9 EF-Tu.GTP.leu2-tRNA + 27 EF-Tu.GTP.leuU-tRNA + 162 EF-Tu.GTP.lys1-tRNA + 54 EF-Tu.GTP.met1-tRNA + 189 EF-Tu.GTP.phe1-tRNA + 63 EF-Tu.GTP.pro1-tRNA + 9 EF-Tu.GTP.pro2-tRNA + 63 EF-Tu.GTP.ser1-tRNA + 18 EF-Tu.GTP.ser2-tRNA + 9 EF-Tu.GTP.ser3-tRNA + 18 EF-Tu.GTP.serT-tRNA + 36 EF-Tu.GTP.serV-tRNA + 81 EF-Tu.GTP.thr1-tRNA + 18 EF-Tu.GTP.thr2-tRNA + 18 EF-Tu.GTP.thr3-tRNA + 9 EF-Tu.GTP.thrU-tRNA + 27 EF-Tu.GTP.trpT-tRNA + 171 EF-Tu.GTP.tyr1-tRNA + 81 EF-Tu.GTP.val1-tRNA + 36 EF-Tu.GTP.val2-tRNA + 63 EF-Tu.GTP.val3-tRNA + 13905 mg2 + rib_ini_b3619_9 -> rib_70_elo1_b3619_9_cplx. tl_elo_b3619_9_rib1, no gene assigned.
- 2772 H2O + rib_70_elo1_b3619_9_cplx -> 2772 EF-G.GDP + 2772 EF-Tu.GDP + 189 ala1_tRNA + 27 ala2_tRNA + 99 arg1_tRNA + 171 asn1_tRNA + 189 asp1_tRNA + 18 cysT_tRNA + 9 fmet_tRNA + 63 gln1_tRNA + 18 gln2_tRNA + 207 glu1_tRNA + 234 gly1_tRNA + 18 glyT_tRNA + 5544 H+ + 45 hisR_tRNA + 153 ile1_tRNA + 180 leu1_tRNA + 9 leu2_tRNA + 27 leuU_tRNA + 162 lys1_tRNA + 54 met1_tRNA + 13905 mg2 + 189 phe1_tRNA + 5544 Phosphate + 63 pro1_tRNA + 9 pro2_tRNA + rib_70_elo2_b3619_9_cplx + 63 ser1_tRNA + 18 ser2_tRNA + 9 ser3_tRNA + 18 serT_tRNA + 36 serV_tRNA + 81 thr1_tRNA + 18 thr2_tRNA + 18 thr3_tRNA + 9 thrU_tRNA + 27 trpT_tRNA + 171 tyr1_tRNA + 81 val1_tRNA + 36 val2_tRNA + 63 val3_tRNA. tl_elo_b3619_9_rib2, no gene assigned.
- 3470 EF-G.GTP + 280 EF-Tu.GTP.ala1-tRNA + 80 EF-Tu.GTP.ala2-tRNA + 210 EF-Tu.GTP.arg1-tRNA + 20 EF-Tu.GTP.argX-tRNA + 100 EF-Tu.GTP.asn1-tRNA + 140 EF-Tu.GTP.asp1-tRNA + 50 EF-Tu.GTP.cysT-tRNA + 120 EF-Tu.GTP.gln1-tRNA + 50 EF-Tu.GTP.gln2-tRNA + 230 EF-Tu.GTP.glu1-tRNA + 220 EF-Tu.GTP.gly1-tRNA + 10 EF-Tu.GTP.glyT-tRNA + 10 EF-Tu.GTP.glyU-tRNA + 100 EF-Tu.GTP.hisR-tRNA + 160 EF-Tu.GTP.ile1-tRNA + 30 EF-Tu.GTP.ile2-tRNA + 150 EF-Tu.GTP.leu1-tRNA + 50 EF-Tu.GTP.leu2-tRNA + 100 EF-Tu.GTP.leuU-tRNA + 30 EF-Tu.GTP.leuW-tRNA + 80 EF-Tu.GTP.leuZ-tRNA + 140 EF-Tu.GTP.lys1-tRNA + 110 EF-Tu.GTP.met1-tRNA + 80 EF-Tu.GTP.phe1-tRNA + 140 EF-Tu.GTP.pro1-tRNA + 40 EF-Tu.GTP.pro2-tRNA + 30 EF-Tu.GTP.proL-tRNA + 30 EF-Tu.GTP.proM-tRNA + 20 EF-Tu.GTP.ser1-tRNA + 30 EF-Tu.GTP.ser2-tRNA + 40 EF-Tu.GTP.ser3-tRNA + 30 EF-Tu.GTP.serT-tRNA + 60 EF-Tu.GTP.serV-tRNA + 40 EF-Tu.GTP.thr1-tRNA + 20 EF-Tu.GTP.thr2-tRNA + 10 EF-Tu.GTP.thr3-tRNA + 30 EF-Tu.GTP.thrU-tRNA + 70 EF-Tu.GTP.trpT-tRNA + 140 EF-Tu.GTP.tyr1-tRNA + 110 EF-Tu.GTP.val1-tRNA + 20 EF-Tu.GTP.val2-tRNA + 60 EF-Tu.GTP.val3-tRNA + 17350 mg2 + rib_ini_b3620_10 -> rib_70_elo1_b3620_10_cplx. tl_elo_b3620_10_rib1, no gene assigned.
- 3460 H2O + rib_70_elo1_b3620_10_cplx -> 3460 EF-G.GDP + 3460 EF-Tu.GDP + 280 ala1_tRNA + 70 ala2_tRNA + 210 arg1_tRNA + 20 argX_tRNA + 100 asn1_tRNA + 140 asp1_tRNA + 50 cysT_tRNA + 10 fmet_tRNA + 120 gln1_tRNA + 50 gln2_tRNA + 230 glu1_tRNA + 220 gly1_tRNA + 10 glyT_tRNA + 10 glyU_tRNA + 6920 H+ + 100 hisR_tRNA + 160 ile1_tRNA + 30 ile2_tRNA + 150 leu1_tRNA + 50 leu2_tRNA + 100 leuU_tRNA + 30 leuW_tRNA + 80 leuZ_tRNA + 140 lys1_tRNA + 110 met1_tRNA + 17350 mg2 + 80 phe1_tRNA + 6920 Phosphate + 140 pro1_tRNA + 40 pro2_tRNA + 30 proL_tRNA + 30 proM_tRNA + rib_70_elo2_b3620_10_cplx + 20 ser1_tRNA + 30 ser2_tRNA + 40 ser3_tRNA + 30 serT_tRNA + 60 serV_tRNA + 40 thr1_tRNA + 20 thr2_tRNA + 10 thr3_tRNA + 30 thrU_tRNA + 70 trpT_tRNA + 140 tyr1_tRNA + 110 val1_tRNA + 20 val2_tRNA + 60 val3_tRNA. tl_elo_b3620_10_rib2, no gene assigned.
- 347 EF-G.GTP + 28 EF-Tu.GTP.ala1-tRNA + 8 EF-Tu.GTP.ala2-tRNA + 21 EF-Tu.GTP.arg1-tRNA + 2 EF-Tu.GTP.argX-tRNA + 10 EF-Tu.GTP.asn1-tRNA + 14 EF-Tu.GTP.asp1-tRNA + 5 EF-Tu.GTP.cysT-tRNA + 12 EF-Tu.GTP.gln1-tRNA + 5 EF-Tu.GTP.gln2-tRNA + 23 EF-Tu.GTP.glu1-tRNA + 22 EF-Tu.GTP.gly1-tRNA + EF-Tu.GTP.glyT-tRNA + EF-Tu.GTP.glyU-tRNA + 10 EF-Tu.GTP.hisR-tRNA + 16 EF-Tu.GTP.ile1-tRNA + 3 EF-Tu.GTP.ile2-tRNA + 15 EF-Tu.GTP.leu1-tRNA + 5 EF-Tu.GTP.leu2-tRNA + 10 EF-Tu.GTP.leuU-tRNA + 3 EF-Tu.GTP.leuW-tRNA + 8 EF-Tu.GTP.leuZ-tRNA + 14 EF-Tu.GTP.lys1-tRNA + 11 EF-Tu.GTP.met1-tRNA + 8 EF-Tu.GTP.phe1-tRNA + 14 EF-Tu.GTP.pro1-tRNA + 4 EF-Tu.GTP.pro2-tRNA + 3 EF-Tu.GTP.proL-tRNA + 3 EF-Tu.GTP.proM-tRNA + 2 EF-Tu.GTP.ser1-tRNA + 3 EF-Tu.GTP.ser2-tRNA + 4 EF-Tu.GTP.ser3-tRNA + 3 EF-Tu.GTP.serT-tRNA + 6 EF-Tu.GTP.serV-tRNA + 4 EF-Tu.GTP.thr1-tRNA + 2 EF-Tu.GTP.thr2-tRNA + EF-Tu.GTP.thr3-tRNA + 3 EF-Tu.GTP.thrU-tRNA + 7 EF-Tu.GTP.trpT-tRNA + 14 EF-Tu.GTP.tyr1-tRNA + 11 EF-Tu.GTP.val1-tRNA + 2 EF-Tu.GTP.val2-tRNA + 6 EF-Tu.GTP.val3-tRNA + 1735 mg2 + rib_ini_b3620_1 -> rib_70_elo1_b3620_1_cplx. tl_elo_b3620_1_rib1, no gene assigned.
- 346 H2O + rib_70_elo1_b3620_1_cplx -> 346 EF-G.GDP + 346 EF-Tu.GDP + 28 ala1_tRNA + 7 ala2_tRNA + 21 arg1_tRNA + 2 argX_tRNA + 10 asn1_tRNA + 14 asp1_tRNA + 5 cysT_tRNA + fmet_tRNA + 12 gln1_tRNA + 5 gln2_tRNA + 23 glu1_tRNA + 22 gly1_tRNA + glyT_tRNA + glyU_tRNA + 692 H+ + 10 hisR_tRNA + 16 ile1_tRNA + 3 ile2_tRNA + 15 leu1_tRNA + 5 leu2_tRNA + 10 leuU_tRNA + 3 leuW_tRNA + 8 leuZ_tRNA + 14 lys1_tRNA + 11 met1_tRNA + 1735 mg2 + 8 phe1_tRNA + 692 Phosphate + 14 pro1_tRNA + 4 pro2_tRNA + 3 proL_tRNA + 3 proM_tRNA + rib_70_elo2_b3620_1_cplx + 2 ser1_tRNA + 3 ser2_tRNA + 4 ser3_tRNA + 3 serT_tRNA + 6 serV_tRNA + 4 thr1_tRNA + 2 thr2_tRNA + thr3_tRNA + 3 thrU_tRNA + 7 trpT_tRNA + 14 tyr1_tRNA + 11 val1_tRNA + 2 val2_tRNA + 6 val3_tRNA. tl_elo_b3620_1_rib2, no gene assigned.
- 6940 EF-G.GTP + 560 EF-Tu.GTP.ala1-tRNA + 160 EF-Tu.GTP.ala2-tRNA + 420 EF-Tu.GTP.arg1-tRNA + 40 EF-Tu.GTP.argX-tRNA + 200 EF-Tu.GTP.asn1-tRNA + 280 EF-Tu.GTP.asp1-tRNA + 100 EF-Tu.GTP.cysT-tRNA + 240 EF-Tu.GTP.gln1-tRNA + 100 EF-Tu.GTP.gln2-tRNA + 460 EF-Tu.GTP.glu1-tRNA + 440 EF-Tu.GTP.gly1-tRNA + 20 EF-Tu.GTP.glyT-tRNA + 20 EF-Tu.GTP.glyU-tRNA + 200 EF-Tu.GTP.hisR-tRNA + 320 EF-Tu.GTP.ile1-tRNA + 60 EF-Tu.GTP.ile2-tRNA + 300 EF-Tu.GTP.leu1-tRNA + 100 EF-Tu.GTP.leu2-tRNA + 200 EF-Tu.GTP.leuU-tRNA + 60 EF-Tu.GTP.leuW-tRNA + 160 EF-Tu.GTP.leuZ-tRNA + 280 EF-Tu.GTP.lys1-tRNA + 220 EF-Tu.GTP.met1-tRNA + 160 EF-Tu.GTP.phe1-tRNA + 280 EF-Tu.GTP.pro1-tRNA + 80 EF-Tu.GTP.pro2-tRNA + 60 EF-Tu.GTP.proL-tRNA + 60 EF-Tu.GTP.proM-tRNA + 40 EF-Tu.GTP.ser1-tRNA + 60 EF-Tu.GTP.ser2-tRNA + 80 EF-Tu.GTP.ser3-tRNA + 60 EF-Tu.GTP.serT-tRNA + 120 EF-Tu.GTP.serV-tRNA + 80 EF-Tu.GTP.thr1-tRNA + 40 EF-Tu.GTP.thr2-tRNA + 20 EF-Tu.GTP.thr3-tRNA + 60 EF-Tu.GTP.thrU-tRNA + 140 EF-Tu.GTP.trpT-tRNA + 280 EF-Tu.GTP.tyr1-tRNA + 220 EF-Tu.GTP.val1-tRNA + 40 EF-Tu.GTP.val2-tRNA + 120 EF-Tu.GTP.val3-tRNA + 34700 mg2 + rib_ini_b3620_20 -> rib_70_elo1_b3620_20_cplx. tl_elo_b3620_20_rib1, no gene assigned.
- 6920 H2O + rib_70_elo1_b3620_20_cplx -> 6920 EF-G.GDP + 6920 EF-Tu.GDP + 560 ala1_tRNA + 140 ala2_tRNA + 420 arg1_tRNA + 40 argX_tRNA + 200 asn1_tRNA + 280 asp1_tRNA + 100 cysT_tRNA + 20 fmet_tRNA + 240 gln1_tRNA + 100 gln2_tRNA + 460 glu1_tRNA + 440 gly1_tRNA + 20 glyT_tRNA + 20 glyU_tRNA + 13840 H+ + 200 hisR_tRNA + 320 ile1_tRNA + 60 ile2_tRNA + 300 leu1_tRNA + 100 leu2_tRNA + 200 leuU_tRNA + 60 leuW_tRNA + 160 leuZ_tRNA + 280 lys1_tRNA + 220 met1_tRNA + 34700 mg2 + 160 phe1_tRNA + 13840 Phosphate + 280 pro1_tRNA + 80 pro2_tRNA + 60 proL_tRNA + 60 proM_tRNA + rib_70_elo2_b3620_20_cplx + 40 ser1_tRNA + 60 ser2_tRNA + 80 ser3_tRNA + 60 serT_tRNA + 120 serV_tRNA + 80 thr1_tRNA + 40 thr2_tRNA + 20 thr3_tRNA + 60 thrU_tRNA + 140 trpT_tRNA + 280 tyr1_tRNA + 220 val1_tRNA + 40 val2_tRNA + 120 val3_tRNA. tl_elo_b3620_20_rib2, no gene assigned.